One subsystem of BiGGr 562_48222, a genome-scale metabolic model of Escherichia coli (genome 562.48222): 301 reactions and 254 genes (part 2 of 2).
The model file names no subsystems; reactions are grouped by the subsystem or pathway that their identifiers have in BiGG, VMH, KEGG or MetaCyc, so a group may be only a fragment of its pathway.

160. L-methionine S-oxide transport via ABC system (periplasm)
   ATP(4-) [cytosol] + water [cytosol] + L-methionine (S)-S-oxide [periplasm] -> ADP(3-) [cytosol] + hydron [cytosol] + L-methionine (S)-S-oxide [cytosol] + hydrogenphosphate [cytosol]

161. isethionate transport via ABC system (periplasm)
   ATP(4-) [cytosol] + water [cytosol] + isethionate [periplasm] -> ADP(3-) [cytosol] + hydron [cytosol] + isethionate [cytosol] + hydrogenphosphate [cytosol]
   Genes: (KNGDIPHN_03617 and KNGDIPHN_03616 and KNGDIPHN_03615) or (KNGDIPHN_02935 and KNGDIPHN_02934 and KNGDIPHN_02932)

162. Na+/myo-inositol symporter (periplasm)
   myo-inositol [periplasm] + sodium(1+) [periplasm] -> myo-inositol [cytosol] + sodium(1+) [cytosol]
   Genes: KNGDIPHN_00020

163. L-methionine R-oxide transport via ABC system (periplasm)
   ATP(4-) [cytosol] + water [cytosol] + L-methionine (R)-S-oxide [periplasm] -> ADP(3-) [cytosol] + hydron [cytosol] + L-methionine (R)-S-oxide [cytosol] + hydrogenphosphate [cytosol]

164. methanesulfonate transport via ABC system (periplasm)
   ATP(4-) [cytosol] + water [cytosol] + methanesulfonate [periplasm] -> ADP(3-) [cytosol] + hydron [cytosol] + methanesulfonate [cytosol] + hydrogenphosphate [cytosol]
   Genes: KNGDIPHN_02935 and KNGDIPHN_02932 and KNGDIPHN_02934

165. maltose transport via ABC system (periplasm), EC 3.6.3.19
   ATP(4-) [cytosol] + water [cytosol] + maltose [periplasm] -> ADP(3-) [cytosol] + hydron [cytosol] + maltose [cytosol] + hydrogenphosphate [cytosol]
   Genes: KNGDIPHN_04452 and KNGDIPHN_04450 and KNGDIPHN_04453 and KNGDIPHN_04451

166. Mannose-6-phosphate transport via phosphate antiport (periplasm)
   alpha-D-mannose 6-phosphate(2-) [periplasm] + 2 hydrogenphosphate [cytosol] -> alpha-D-mannose 6-phosphate(2-) [cytosol] + 2 hydrogenphosphate [periplasm]
   Genes: KNGDIPHN_00033

167. 2-O-alpha-mannosyl-D-glycerate transport via PEP:Pyr PTS (periplasm)
   2-(alpha-D-mannosyl)-D-glycerate [periplasm] + phosphonatoenolpyruvate [cytosol] -> 2-O-(6-phospho-alpha-D-mannosyl)-D-glycerate [cytosol] + pyruvate [cytosol]
   Genes: KNGDIPHN_01370 and KNGDIPHN_03277 and KNGDIPHN_01369

168. Cobinamide transport via ABC system (uptake, periplasm), EC 3.6.3.33
   ATP(4-) [cytosol] + cobinamide [periplasm] + water [cytosol] -> ADP(3-) [cytosol] + cobinamide [cytosol] + hydron [cytosol] + hydrogenphosphate [cytosol]
   Genes: KNGDIPHN_02155 and KNGDIPHN_03823 and KNGDIPHN_02157

169. mannitol transport via PEP:Pyr PTS (periplasm)
   D-mannitol [periplasm] + phosphonatoenolpyruvate [cytosol] -> D-mannitol 1-phosphate(2-) [cytosol] + pyruvate [cytosol]
   Genes: (KNGDIPHN_01370 and KNGDIPHN_00115 and KNGDIPHN_01369) or (KNGDIPHN_01370 and KNGDIPHN_00895 and KNGDIPHN_00896 and KNGDIPHN_01369) or (KNGDIPHN_01370 and KNGDIPHN_01143 and KNGDIPHN_01145 and KNGDIPHN_01144 and KNGDIPHN_01369)

170. NMN permease (periplasm)
   NMN(-) [periplasm] -> NMN(-) [cytosol]
   Genes: KNGDIPHN_03255

171. Pantothenate sodium symporter (periplasm)
   sodium(1+) [periplasm] + (R)-pantothenate [periplasm] -> sodium(1+) [cytosol] + (R)-pantothenate [cytosol]
   Genes: KNGDIPHN_00461

172. L-proline transport via ABC system (periplasm)
   ATP(4-) [cytosol] + water [cytosol] + L-proline [periplasm] -> ADP(3-) [cytosol] + hydron [cytosol] + hydrogenphosphate [cytosol] + L-proline [cytosol]
   Genes: KNGDIPHN_01172 and KNGDIPHN_01171 and KNGDIPHN_01170

173. Na+/Proline-L symporter (periplasm)
   sodium(1+) [periplasm] + L-proline [periplasm] -> sodium(1+) [cytosol] + L-proline [cytosol]
   Genes: KNGDIPHN_02869

174. putrescine transport via ABC system (periplasm), EC 3.6.3.31
   ATP(4-) [cytosol] + water [cytosol] + 1,4-butanediammonium [periplasm] -> ADP(3-) [cytosol] + hydron [cytosol] + hydrogenphosphate [cytosol] + 1,4-butanediammonium [cytosol]
   Genes: (KNGDIPHN_03153 and KNGDIPHN_03152 and KNGDIPHN_03150 and KNGDIPHN_03151) or (KNGDIPHN_02365 and KNGDIPHN_02363 and KNGDIPHN_02364 and KNGDIPHN_02362) or (KNGDIPHN_02767 and KNGDIPHN_02766 and KNGDIPHN_02768 and KNGDIPHN_02769)

175. Adenosylcobalamin transport via ABC system (periplasm)
   cobamamide [periplasm] + ATP(4-) [cytosol] + water [cytosol] -> cobamamide [cytosol] + ADP(3-) [cytosol] + hydron [cytosol] + hydrogenphosphate [cytosol]
   Genes: KNGDIPHN_02157 and KNGDIPHN_03823 and KNGDIPHN_02155

176. L-carnitine transport via ABC system (periplasm)
   ATP(4-) [cytosol] + (R)-carnitine [periplasm] + water [cytosol] -> ADP(3-) [cytosol] + (R)-carnitine [cytosol] + hydron [cytosol] + hydrogenphosphate [cytosol]
   Genes: KNGDIPHN_01170 and KNGDIPHN_01172 and KNGDIPHN_01171

177. crotonobetaine transport via ABC system (periplasm)
   ATP(4-) [cytosol] + (E)-4-(trimethylammonio)but-2-enoate [periplasm] + water [cytosol] -> ADP(3-) [cytosol] + (E)-4-(trimethylammonio)but-2-enoate [cytosol] + hydron [cytosol] + hydrogenphosphate [cytosol]
   Genes: KNGDIPHN_01171 and KNGDIPHN_01172 and KNGDIPHN_01170

178. D-ribose transport via ABC system (periplasm), EC 3.6.3.17
   ATP(4-) [cytosol] + water [cytosol] + D-ribofuranose [periplasm] -> ADP(3-) [cytosol] + hydron [cytosol] + hydrogenphosphate [cytosol] + D-ribofuranose [cytosol]
   Genes: (KNGDIPHN_04218 and KNGDIPHN_04220 and KNGDIPHN_04219 and KNGDIPHN_04217) or (KNGDIPHN_04762 and KNGDIPHN_04761 and KNGDIPHN_04763 and KNGDIPHN_04764) or (KNGDIPHN_04375 and KNGDIPHN_04377 and KNGDIPHN_04376)

179. Glycerol-3-phosphate : phosphate antiporter (periplasm)
   sn-glycerol 3-phosphate(2-) [periplasm] + hydrogenphosphate [cytosol] -> sn-glycerol 3-phosphate(2-) [cytosol] + hydrogenphosphate [periplasm]
   Genes: KNGDIPHN_01535

180. glycolate transport via sodium symport (periplasm)
   glycolate [periplasm] + sodium(1+) [periplasm] -> glycolate [cytosol] + sodium(1+) [cytosol]
   Genes: KNGDIPHN_04403

181. glycerol transport via channel (periplasm)
   glycerol [cytosol] <-> glycerol [periplasm]
   Genes: KNGDIPHN_04569

182. H2O transport via diffusion (periplasm)
   water [periplasm] <-> water [cytosol]
   Genes: KNGDIPHN_03132

183. L-glutamine transport via ABC system (periplasm), EC 3.6.3.21
   ATP(4-) [cytosol] + L-glutamine [periplasm] + water [cytosol] -> ADP(3-) [cytosol] + L-glutamine [cytosol] + hydron [cytosol] + hydrogenphosphate [cytosol]
   Genes: KNGDIPHN_03195 and KNGDIPHN_03197 and KNGDIPHN_03196

184. L-glutamate transport via ABC system (periplasm), EC 3.6.3.21
   ATP(4-) [cytosol] + L-glutamate(1-) [periplasm] + water [cytosol] -> ADP(3-) [cytosol] + L-glutamate(1-) [cytosol] + hydron [cytosol] + hydrogenphosphate [cytosol]
   Genes: KNGDIPHN_03356 and KNGDIPHN_03354 and KNGDIPHN_03355 and KNGDIPHN_03357

185. L-histidine transport via ABC system (periplasm), EC 3.6.3.21
   ATP(4-) [cytosol] + water [cytosol] + L-histidine zwitterion [periplasm] -> ADP(3-) [cytosol] + hydron [cytosol] + L-histidine zwitterion [cytosol] + hydrogenphosphate [cytosol]
   Genes: KNGDIPHN_01470 and KNGDIPHN_01471 and KNGDIPHN_01469 and KNGDIPHN_01468

186. Na+/glutamate symport (periplasm)
   L-glutamate(1-) [periplasm] + sodium(1+) [periplasm] -> L-glutamate(1-) [cytosol] + sodium(1+) [cytosol]
   Genes: KNGDIPHN_00060

187. Glyceraldehyde facilitated diffusion (periplasm)
   D-glyceraldehyde [periplasm] <-> D-glyceraldehyde [cytosol]
   Genes: KNGDIPHN_04569

188. D-glucose transport via PEP:Pyr PTS (periplasm)
   D-glucopyranose [periplasm] + phosphonatoenolpyruvate [cytosol] -> D-glucopyranose 6-phosphate(2-) [cytosol] + pyruvate [cytosol]
   Genes: (KNGDIPHN_02245 and KNGDIPHN_01370 and KNGDIPHN_01368 and KNGDIPHN_01369) or (KNGDIPHN_02791 and KNGDIPHN_01369 and KNGDIPHN_01370 and KNGDIPHN_01368) or (KNGDIPHN_02055 and KNGDIPHN_01370 and KNGDIPHN_02056 and KNGDIPHN_02057 and KNGDIPHN_01369)

189. Urea transport via facilitate diffusion (periplasm)
   carbamimidic acid [periplasm] <-> carbamimidic acid [cytosol]
   Genes: KNGDIPHN_04569

190. sn-Glycerol 3-phosphate transport via ABC system (periplasm), EC 3.6.3.20
   ATP(4-) [cytosol] + sn-glycerol 3-phosphate(2-) [periplasm] + water [cytosol] -> ADP(3-) [cytosol] + sn-glycerol 3-phosphate(2-) [cytosol] + hydron [cytosol] + hydrogenphosphate [cytosol]
   Genes: KNGDIPHN_00275 and KNGDIPHN_00276 and KNGDIPHN_00274 and KNGDIPHN_00277

191. D-galactose transport via ABC system (periplasm), EC 3.6.3.17
   ATP(4-) [cytosol] + alpha-D-galactose [periplasm] + water [cytosol] -> ADP(3-) [cytosol] + alpha-D-galactose [cytosol] + hydron [cytosol] + hydrogenphosphate [cytosol]
   Genes: (KNGDIPHN_01626 and KNGDIPHN_01625 and KNGDIPHN_01624) or (KNGDIPHN_04220 and KNGDIPHN_04218 and KNGDIPHN_04219 and KNGDIPHN_04217)

192. cellobiose transport via PEP:Pyr PTS
   cellobiose [extracellular space] + phosphonatoenolpyruvate [cytosol] -> 6-phosphonato-beta-D-glucosyl-(1->4)-D-glucose(2-) [cytosol] + pyruvate [cytosol]
   Genes: KNGDIPHN_01369 and KNGDIPHN_02130 and KNGDIPHN_02131 and KNGDIPHN_02132 and KNGDIPHN_01370

193. D-mannose transport via PEP:Pyr PTS (periplasm)
   D-mannopyranose [periplasm] + phosphonatoenolpyruvate [cytosol] -> alpha-D-mannose 6-phosphate(2-) [cytosol] + pyruvate [cytosol]
   Genes: KNGDIPHN_02055 and KNGDIPHN_02056 and KNGDIPHN_02057 and KNGDIPHN_01369 and KNGDIPHN_01370

194. maltose transport via PEP:Pyr PTS (periplasm)
   maltose [periplasm] + phosphonatoenolpyruvate [cytosol] -> alpha-maltose 6'-phosphate(2-) [cytosol] + pyruvate [cytosol]
   Genes: KNGDIPHN_02245 and KNGDIPHN_01368 and KNGDIPHN_01370 and KNGDIPHN_01369

195. D-cysteine uptake via ABC system (periplasm)
   ATP(4-) [cytosol] + D-cysteine zwitterion [periplasm] + water [cytosol] -> ADP(3-) [cytosol] + D-cysteine zwitterion [cytosol] + hydron [cytosol] + hydrogenphosphate [cytosol]

196. D-glucose transport via ABC system (periplasm), EC 3.6.3.17
   ATP(4-) [cytosol] + D-glucopyranose [periplasm] + water [cytosol] -> ADP(3-) [cytosol] + D-glucopyranose [cytosol] + hydron [cytosol] + hydrogenphosphate [cytosol]
   Genes: KNGDIPHN_01625 and KNGDIPHN_01626 and KNGDIPHN_01624

197. O-Acetyl-L-serine export via facilitated transport
   O-acetyl-L-serine [cytosol] -> O-acetyl-L-serine [periplasm]
   Genes: KNGDIPHN_01231 or KNGDIPHN_02298

198. sn-glycerol-3-phosphoglycerol transport via ABC system (periplasm)
   ATP(4-) [cytosol] + sn-glycero-3-phosphoglycerol(1-) [periplasm] + water [cytosol] -> ADP(3-) [cytosol] + sn-glycero-3-phosphoglycerol(1-) [cytosol] + hydron [cytosol] + hydrogenphosphate [cytosol]
   Genes: KNGDIPHN_00277 and KNGDIPHN_00276 and KNGDIPHN_00274 and KNGDIPHN_00275

199. sn-glycerol-3-phosphoethanolamine transport via ABC system (periplasm)
   ATP(4-) [cytosol] + 1-(sn-glycero-3-O-phosphonato)-1D-myo-inositol [periplasm] + water [cytosol] -> ADP(3-) [cytosol] + 1-(sn-glycero-3-O-phosphonato)-1D-myo-inositol [cytosol] + hydron [cytosol] + hydrogenphosphate [cytosol]
   Genes: KNGDIPHN_00277 and KNGDIPHN_00276 and KNGDIPHN_00274 and KNGDIPHN_00275

200. sn-glycerol-3-phosphoserine transport via ABC system (periplasm)
   ATP(4-) [cytosol] + sn-glycero-3-phosphoserine(1-) [periplasm] + water [cytosol] -> ADP(3-) [cytosol] + sn-glycero-3-phosphoserine(1-) [cytosol] + hydron [cytosol] + hydrogenphosphate [cytosol]
   Genes: KNGDIPHN_00277 and KNGDIPHN_00276 and KNGDIPHN_00274 and KNGDIPHN_00275

201. phosphatidate transport via ABC system (n-C16:0, periplasm)
   ATP(4-) [cytosol] + water [cytosol] + 1,2-dihexadecanoyl-sn-glycerol-3-phosphate(2-) [cytosol] -> ADP(3-) [cytosol] + hydron [cytosol] + 1,2-dihexadecanoyl-sn-glycerol-3-phosphate(2-) [periplasm] + hydrogenphosphate [cytosol]
   Genes: KNGDIPHN_02954

202. D-alanyl-D-alanine (DalaDala) transport via ABC system (periplasm)
   D-alanyl-D-alanine zwitterion [periplasm] + ATP(4-) [cytosol] + water [cytosol] -> ADP(3-) [cytosol] + D-alanyl-D-alanine zwitterion [cytosol] + hydron [cytosol] + hydrogenphosphate [cytosol]
   Genes: KNGDIPHN_00167 and KNGDIPHN_00170 and KNGDIPHN_00168 and KNGDIPHN_00172 and KNGDIPHN_00171

203. sn-glycerol-3-phosphoethanolamine transport via ABC system (periplasm)
   ATP(4-) [cytosol] + glycerophosphatidylethanolamine [periplasm] + water [cytosol] -> ADP(3-) [cytosol] + glycerophosphatidylethanolamine [cytosol] + hydron [cytosol] + hydrogenphosphate [cytosol]
   Genes: KNGDIPHN_00277 and KNGDIPHN_00276 and KNGDIPHN_00274 and KNGDIPHN_00275

204. sn-glycerol-3-phosphocholine transport via ABC system (periplasm)
   ATP(4-) [cytosol] + choline alfoscerate [periplasm] + water [cytosol] -> ADP(3-) [cytosol] + choline alfoscerate [cytosol] + hydron [cytosol] + hydrogenphosphate [cytosol]
   Genes: KNGDIPHN_00277 and KNGDIPHN_00276 and KNGDIPHN_00274 and KNGDIPHN_00275

205. 1,2 diacylglycerol transport via flipping (periplasm to cytoplasm, n-C14:1)
   1,2-di-(7Z-tetradecenoyl)-sn-glycerol [periplasm] -> 1,2-di-(7Z-tetradecenoyl)-sn-glycerol [cytosol]

206. L-Prolinylglycine (Pro-Gly) transport via ABC system (periplasm)
   ATP(4-) [cytosol] + water [cytosol] + L-prolinylglycine zwitterion [periplasm] -> ADP(3-) [cytosol] + hydron [cytosol] + hydrogenphosphate [cytosol] + L-prolinylglycine zwitterion [cytosol]
   Genes: KNGDIPHN_00167 and KNGDIPHN_00170 and KNGDIPHN_00172 and KNGDIPHN_00171 and KNGDIPHN_00168

207. Fructose transport via PEP:Pyr PTS (f6p generating) (periplasm)
   beta-D-fructofuranose [periplasm] + phosphonatoenolpyruvate [cytosol] -> beta-D-fructofuranose 6-phosphate(2-) [cytosol] + pyruvate [cytosol]
   Genes: KNGDIPHN_02056 and KNGDIPHN_02057 and KNGDIPHN_01369 and KNGDIPHN_02055 and KNGDIPHN_01370

208. Glucose-6-phosphate transport via phosphate antiport (periplasm)
   D-glucopyranose 6-phosphate(2-) [periplasm] + 2 hydrogenphosphate [cytosol] -> D-glucopyranose 6-phosphate(2-) [cytosol] + 2 hydrogenphosphate [periplasm]
   Genes: KNGDIPHN_00033

209. (S)-Propane-1,2-diol facilitated transport (periplasm)
   (S)-propane-1,2-diol [periplasm] <-> (S)-propane-1,2-diol [cytosol]

210. D-glucosamine transport via PEP:Pyr PTS (periplasm)
   2-ammonio-2-deoxy-D-glucopyranose [periplasm] + phosphonatoenolpyruvate [cytosol] -> alpha-D-glucosamine 6-phosphate(1-) [cytosol] + pyruvate [cytosol]
   Genes: KNGDIPHN_01370 and KNGDIPHN_01369 and KNGDIPHN_02055 and KNGDIPHN_02057 and KNGDIPHN_02056

211. (R)-Propane-1,2-diol facilitated transport (periplasm)
   (R)-propane-1,2-diol [periplasm] <-> (R)-propane-1,2-diol [cytosol]

212. KDO(2)-lipid IV A transport via ABC system (periplasm)
   ATP(4-) [cytosol] + water [cytosol] + (KDO)2-lipid IVA(6-) [cytosol] -> ADP(3-) [cytosol] + hydron [cytosol] + (KDO)2-lipid IVA(6-) [periplasm] + hydrogenphosphate [cytosol]
   Genes: KNGDIPHN_02954

213. Fructose-6-phosphate transport via phosphate antiport (periplasm)
   beta-D-fructofuranose 6-phosphate(2-) [periplasm] + 2 hydrogenphosphate [cytosol] -> beta-D-fructofuranose 6-phosphate(2-) [cytosol] + 2 hydrogenphosphate [periplasm]
   Genes: KNGDIPHN_00033

214. propanal transport via channel (periplasm)
   propanal [cytosol] <-> propanal [periplasm]

215. D-Glucosamine 6-phosphate transport via phosphate antiport (periplasm)
   alpha-D-glucosamine 6-phosphate(1-) [periplasm] + 2 hydrogenphosphate [cytosol] -> alpha-D-glucosamine 6-phosphate(1-) [cytosol] + 2 hydrogenphosphate [periplasm]
   Genes: KNGDIPHN_00033

216. phosphatidylethanolamine transport via ABC system (n-C16:0, periplasm)
   ATP(4-) [cytosol] + water [cytosol] + 1,2-dihexadecanoyl-sn-glycero-3-phosphoethanolamine zwitterion [cytosol] -> ADP(3-) [cytosol] + hydron [cytosol] + 1,2-dihexadecanoyl-sn-glycero-3-phosphoethanolamine zwitterion [periplasm] + hydrogenphosphate [cytosol]
   Genes: KNGDIPHN_02954

217. 1,2 diacylglycerol transport via flipping (periplasm to cytoplasm, n-C14:0)
   1,2 ditetradecanoylglycerol [periplasm] -> 1,2 ditetradecanoylglycerol [cytosol]

218. 1,2 diacylglycerol transport via flipping (periplasm to cytoplasm, n-C16:0)
   1,2-dipalmitoyl-sn-glycerol [periplasm] -> 1,2-dipalmitoyl-sn-glycerol [cytosol]

219. 1,2 diacylglycerol transport via flipping (periplasm to cytoplasm, n-C18:0)
   1,2-dioctadecanoyl-sn-glycerol [periplasm] -> 1,2-dioctadecanoyl-sn-glycerol [cytosol]

220. phosphatidate transport via ABC system (n-C14:0, periplasm)
   ATP(4-) [cytosol] + water [cytosol] + 1,2-dimyrsitoylphosphatidate(2-) [cytosol] -> ADP(3-) [cytosol] + hydron [cytosol] + 1,2-dimyrsitoylphosphatidate(2-) [periplasm] + hydrogenphosphate [cytosol]
   Genes: KNGDIPHN_02954

221. 1,2 diacylglycerol transport via flipping (periplasm to cytoplasm, n-C12:0)
   1,2-dilauroyl-sn-glycerol [periplasm] -> 1,2-dilauroyl-sn-glycerol [cytosol]

222. 2-Acyl-sn-glycero-3-phosphoethanolamine (n-C14:0) transporter via facilitated diffusion (periplasm)
   PE(0:0/14:0) [periplasm] -> PE(0:0/14:0) [cytosol]
   Genes: KNGDIPHN_00977

223. 2-Acyl-sn-glycero-3-phosphoethanolamine (n-C16:0) transporter via facilitated diffusion (periplasm)
   2-hexadecanoyl-sn-glycero-3-phosphoethanolamine zwitterion [periplasm] -> 2-hexadecanoyl-sn-glycero-3-phosphoethanolamine zwitterion [cytosol]
   Genes: KNGDIPHN_00977

224. 2-Acyl-sn-glycero-3-phosphoethanolamine (n-C18:0) transporter via facilitated diffusion (periplasm)
   2-octadecanoyl-sn-glycero-3-phosphoethanolamine [periplasm] -> 2-octadecanoyl-sn-glycero-3-phosphoethanolamine [cytosol]
   Genes: KNGDIPHN_00977

225. phosphatidylethanolamine transport via ABC system (n-C18:0, periplasm)
   ATP(4-) [cytosol] + water [cytosol] + 1,2-distearoylphosphatidylethanolamine zwitterion [cytosol] -> ADP(3-) [cytosol] + hydron [cytosol] + 1,2-distearoylphosphatidylethanolamine zwitterion [periplasm] + hydrogenphosphate [cytosol]
   Genes: KNGDIPHN_02954

226. L-Cysteinylglycine (Cys-Gly) transport via ABC system (periplasm)
   ATP(4-) [cytosol] + L-cysteinylglycine zwitterion [periplasm] + water [cytosol] -> ADP(3-) [cytosol] + L-cysteinylglycine zwitterion [cytosol] + hydron [cytosol] + hydrogenphosphate [cytosol]
   Genes: KNGDIPHN_00167 and KNGDIPHN_00170 and KNGDIPHN_00168 and KNGDIPHN_00172 and KNGDIPHN_00171

227. 1,2 diacylglycerol transport via flipping (periplasm to cytoplasm, n-C16:1)
   1,2-di-palmitoleoyl-2-sn-glycerol [periplasm] -> 1,2-di-palmitoleoyl-2-sn-glycerol [cytosol]

228. 1,2 diacylglycerol transport via flipping (periplasm to cytoplasm, n-C18:1)
   1,2-di-[(11Z)-octadecenoyl]glycerol [periplasm] -> 1,2-di-[(11Z)-octadecenoyl]glycerol [cytosol]

229. Na+/Propionate symporter (periplasm)
   sodium(1+) [periplasm] + propionate [periplasm] -> sodium(1+) [cytosol] + propionate [cytosol]
   Genes: KNGDIPHN_02869

230. D-xylonate reversible tranposrt (periplasm)
   D-xylonate [periplasm] <-> D-xylonate [cytosol]

231. 2-Deoxy-D-glucose transport via PEP:Pyr PTS (periplasm)
   2-deoxy-D-glucopyranose [periplasm] + phosphonatoenolpyruvate [cytosol] -> 2-deoxy-D-glucopyranose 6-phosphate(2-) [cytosol] + pyruvate [cytosol]
   Genes: KNGDIPHN_01370 and KNGDIPHN_02057 and KNGDIPHN_02055 and KNGDIPHN_01369 and KNGDIPHN_02056

232. arbutin transport via PEP:Pyr PTS (periplasm)
   hydroquinone O-beta-D-glucopyranoside [periplasm] + phosphonatoenolpyruvate [cytosol] -> arbutin 6-phosphate(2-) [cytosol] + pyruvate [cytosol]
   Genes: KNGDIPHN_04790 and KNGDIPHN_01369 and KNGDIPHN_01370

233. pyridoxal import
   pyridoxal [periplasm] -> pyridoxal [cytosol]

234. pyridoxine import
   pyridoxine [periplasm] -> pyridoxine [cytosol]

235. pyridoxamine import
   pyridoxaminium(1+) [periplasm] -> pyridoxaminium(1+) [cytosol]

236. chitobiose transport via PEP:Pyr PTS (periplasm)
   N,N'-diacetylchitobiose [periplasm] + phosphonatoenolpyruvate [cytosol] -> diacetylchitobiose-6'-phosphate(2-) [cytosol] + pyruvate [cytosol]
   Genes: KNGDIPHN_02130 and KNGDIPHN_02131 and KNGDIPHN_02132 and KNGDIPHN_01370 and KNGDIPHN_01369

237. F- efflux transport
   fluoride [cytosol] -> fluoride [periplasm]
   Genes: KNGDIPHN_03382

238. Quinate transport (periplasm)
   (-)-quinic acid [periplasm] <-> (-)-quinic acid [cytosol]

239. sn-Glycerol 2-phosphate transport via ABC system (periplasm)
   ATP(4-) [cytosol] + glycerol 2-phosphate(2-) [periplasm] + water [cytosol] -> ADP(3-) [cytosol] + glycerol 2-phosphate(2-) [cytosol] + hydron [cytosol] + hydrogenphosphate [cytosol]
   Genes: KNGDIPHN_00277 and KNGDIPHN_00274 and KNGDIPHN_00276 and KNGDIPHN_00275

240. cystine efflux transport
   L-cystine [cytosol] -> L-cystine [periplasm]
   Genes: KNGDIPHN_04551

241. pseudouridine transport via permease
   pseudouridine [periplasm] -> pseudouridine [cytosol]
   Genes: KNGDIPHN_01611

242. Methane Transport(periplasm)
   methane [cytosol] -> methane [periplasm]

243. copper transport out via permease (no H+)
   copper(1+) [cytosol] -> copper(1+) [periplasm]
   Genes: KNGDIPHN_00429 or KNGDIPHN_03522 or KNGDIPHN_02416 or KNGDIPHN_03441 or KNGDIPHN_04294 or KNGDIPHN_00909 or KNGDIPHN_03198

244. CO2 transporter via diffusion (periplasm)
   carbon dioxide [periplasm] <-> carbon dioxide [cytosol]
   Genes: none (spontaneous)

245. acetaldehyde reversible transport (periplasm)
   acetaldehyde [periplasm] <-> acetaldehyde [cytosol]
   Genes: none (spontaneous)

246. formaldehyde transport via diffusion (periplasm)
   formaldehyde [periplasm] <-> formaldehyde [cytosol]
   Genes: none (spontaneous)

247. h2s transport (periplasm)
   hydrogen sulfide [cytosol] -> hydrogen sulfide [periplasm]
   Genes: none (spontaneous)

248. hydrogen transport diffusion (periplasm)
   dihydrogen [periplasm] <-> dihydrogen [cytosol]
   Genes: none (spontaneous)

249. Methanol reversible transport via diffusion (periplasm)
   methanol [periplasm] <-> methanol [cytosol]
   Genes: none (spontaneous)

250. ethanol reversible transport via diffusion (periplasm)
   ethanol [periplasm] <-> ethanol [cytosol]
   Genes: none (spontaneous)

251. Dimethyl sulfoxide transport via diffusion (periplasm)
   dimethyl sulfoxide [periplasm] <-> dimethyl sulfoxide [cytosol]
   Genes: none (spontaneous)

252. Galactitol transport via PEP:Pyr PTS (periplasm)
   galactitol [periplasm] + phosphonatoenolpyruvate [cytosol] -> galactitol 1-phosphate(2-) [cytosol] + pyruvate [cytosol]
   Genes: GAP

253. arsenite efflux via ATP hydrolysis (periplasm), EC 3.6.3.16
   arsenite(3-) [cytosol] + ATP(4-) [cytosol] + water [cytosol] -> ADP(3-) [cytosol] + arsenite(3-) [periplasm] + hydron [cytosol] + hydrogenphosphate [cytosol]
   Genes: GAP

254. Na+/ 2,3-Dioxo-L-gulonate symport (periplasm)
   2,3-diketogulonate [periplasm] + sodium(1+) [periplasm] -> 2,3-diketogulonate [cytosol] + sodium(1+) [cytosol]
   Genes: GAP

255. 2,3-dihydroxypropane 1-sulfonate transporter
   3-sulfopropanediol(1-) [cytosol] -> 3-sulfopropanediol(1-) [periplasm]
   Genes: GAP

256. sulfoquinovose transporter
   6-sulfo-alpha-D-quinovose(1-) [periplasm] -> 6-sulfo-alpha-D-quinovose(1-) [cytosol]
   Genes: GAP

257. methylpshophonic acid abc transporter
   ATP(4-) [cytosol] + water [cytosol] + methylphosphonate(1-) [periplasm] -> ADP(3-) [cytosol] + hydron [cytosol] + methylphosphonate(1-) [cytosol] + hydrogenphosphate [cytosol]
   Genes: GAP

258. L-valine transport via ABC system (periplasm)
   ATP(4-) [cytosol] + water [cytosol] + L-valine zwitterion [periplasm] -> ADP(3-) [cytosol] + hydron [cytosol] + hydrogenphosphate [cytosol] + L-valine zwitterion [cytosol]
   Genes: KNGDIPHN_00270 and KNGDIPHN_00271 and KNGDIPHN_00265 and KNGDIPHN_00272 and KNGDIPHN_00273

259. L-valine transport out via proton antiport (periplasm)
   hydron [periplasm] + L-valine zwitterion [cytosol] -> hydron [cytosol] + L-valine zwitterion [periplasm]
   Genes: (KNGDIPHN_01167 and KNGDIPHN_01168) or KNGDIPHN_04313

260. L-valine reversible transport via proton symport (periplasm)
   hydron [periplasm] + L-valine zwitterion [periplasm] -> hydron [cytosol] + L-valine zwitterion [cytosol]
   Genes: KNGDIPHN_03585

261. L-alanine transport via ABC system (periplasm)
   L-alanine [periplasm] + ATP(4-) [cytosol] + water [cytosol] -> ADP(3-) [cytosol] + L-alanine [cytosol] + hydron [cytosol] + hydrogenphosphate [cytosol]
   Genes: KNGDIPHN_00273 and KNGDIPHN_00271 and KNGDIPHN_00272 and KNGDIPHN_00265 and KNGDIPHN_00270

262. L-alanine export via facilited diffusion
   L-alanine [cytosol] -> L-alanine [periplasm]
   Genes: KNGDIPHN_01179

263. L-alanine transport in via sodium symport (periplasm)
   L-alanine [periplasm] + sodium(1+) [periplasm] -> L-alanine [cytosol] + sodium(1+) [cytosol]
   Genes: KNGDIPHN_03986

264. L-alanine transport in via proton symport (periplasm)
   L-alanine [periplasm] + hydron [periplasm] -> L-alanine [cytosol] + hydron [cytosol]
   Genes: KNGDIPHN_04237 or KNGDIPHN_04324

265. L-cysteine uptake via ABC system (periplasm), EC 3.6.3.21
   ATP(4-) [cytosol] + L-cysteine zwitterion [periplasm] + water [cytosol] -> ADP(3-) [cytosol] + L-cysteine zwitterion [cytosol] + hydron [cytosol] + hydrogenphosphate [cytosol]
   Genes: KNGDIPHN_01899 and KNGDIPHN_01897 and KNGDIPHN_01900

266. L-cysteine export via ABC system (cytoplasm to periplasm), EC 3.6.3.21
   ATP(4-) [cytosol] + L-cysteine zwitterion [cytosol] + water [cytosol] -> ADP(3-) [cytosol] + L-cysteine zwitterion [periplasm] + hydron [cytosol] + hydrogenphosphate [cytosol]
   Genes: KNGDIPHN_03120 and KNGDIPHN_03121

267. L-cysteine export via facilitated transport
   L-cysteine zwitterion [cytosol] -> L-cysteine zwitterion [periplasm]
   Genes: KNGDIPHN_01231 or KNGDIPHN_02298

268. L-leucine transport via ABC system (periplasm)
   ATP(4-) [cytosol] + water [cytosol] + L-leucine zwitterion [periplasm] -> ADP(3-) [cytosol] + hydron [cytosol] + L-leucine zwitterion [cytosol] + hydrogenphosphate [cytosol]
   Genes: (KNGDIPHN_00272 and KNGDIPHN_00265 and KNGDIPHN_00270 and KNGDIPHN_00273 and KNGDIPHN_00271) or (KNGDIPHN_00269 and KNGDIPHN_00271 and KNGDIPHN_00272 and KNGDIPHN_00270 and KNGDIPHN_00273)

269. L-leucine transport out via proton antiport (periplasm)
   hydron [periplasm] + L-leucine zwitterion [cytosol] -> hydron [cytosol] + L-leucine zwitterion [periplasm]
   Genes: KNGDIPHN_02071 or KNGDIPHN_04313

270. L-leucine reversible transport via proton symport (periplasm)
   hydron [periplasm] + L-leucine zwitterion [periplasm] -> hydron [cytosol] + L-leucine zwitterion [cytosol]
   Genes: KNGDIPHN_03585

271. L-methionine transport via ABC system (periplasm)
   ATP(4-) [cytosol] + water [cytosol] + L-methionine [periplasm] -> ADP(3-) [cytosol] + hydron [cytosol] + L-methionine [cytosol] + hydrogenphosphate [cytosol]
   Genes: KNGDIPHN_03783 and KNGDIPHN_03784 and KNGDIPHN_03782

272. L-methionine tranport out via proton antiport (periplasm)
   hydron [periplasm] + L-methionine [cytosol] -> hydron [cytosol] + L-methionine [periplasm]
   Genes: KNGDIPHN_02071 or KNGDIPHN_04313

273. L-serine via sodium symport (periplasm)
   sodium(1+) [periplasm] + L-serine [periplasm] -> sodium(1+) [cytosol] + L-serine [cytosol]
   Genes: KNGDIPHN_00621

274. L-serine export via facilitated transport
   L-serine [cytosol] -> L-serine [periplasm]
   Genes: KNGDIPHN_02298

275. L-serine reversible transport via proton symport (periplasm)
   hydron [periplasm] + L-serine [periplasm] -> hydron [cytosol] + L-serine [cytosol]
   Genes: KNGDIPHN_01051 or KNGDIPHN_00594

276. L-isoleucine transport via ABC system (periplasm)
   ATP(4-) [cytosol] + water [cytosol] + L-isoleucine zwitterion [periplasm] -> ADP(3-) [cytosol] + hydron [cytosol] + L-isoleucine zwitterion [cytosol] + hydrogenphosphate [cytosol]
   Genes: KNGDIPHN_00271 and KNGDIPHN_00272 and KNGDIPHN_00265 and KNGDIPHN_00270 and KNGDIPHN_00273

277. L-isoleucine transport out via proton antiport (periplasm)
   hydron [periplasm] + L-isoleucine zwitterion [cytosol] -> hydron [cytosol] + L-isoleucine zwitterion [periplasm]
   Genes: KNGDIPHN_04313

278. L-isoleucine reversible transport via proton symport (periplasm)
   hydron [periplasm] + L-isoleucine zwitterion [periplasm] -> hydron [cytosol] + L-isoleucine zwitterion [cytosol]
   Genes: KNGDIPHN_03585

279. spermidine transport via ABC system (periplasm), EC 3.6.3.31
   ATP(4-) [cytosol] + water [cytosol] + spermidine(3+) [periplasm] -> ADP(3-) [cytosol] + hydron [cytosol] + hydrogenphosphate [cytosol] + spermidine(3+) [cytosol]
   Genes: (KNGDIPHN_02769 and KNGDIPHN_02767 and KNGDIPHN_02768 and KNGDIPHN_02766) or (KNGDIPHN_02362 and KNGDIPHN_02363 and KNGDIPHN_02364 and KNGDIPHN_02365)

280. spermidine transport out via proton antiport (periplasm)
   hydron [periplasm] + spermidine(3+) [cytosol] -> hydron [cytosol] + spermidine(3+) [periplasm]
   Genes: KNGDIPHN_02267 and KNGDIPHN_02268

281. Reduced glutathione via ABC system (periplasm)
   ATP(4-) [cytosol] + glutathionate(1-) [periplasm] + water [cytosol] -> ADP(3-) [cytosol] + glutathionate(1-) [cytosol] + hydron [cytosol] + hydrogenphosphate [cytosol]
   Genes: KNGDIPHN_03176 and KNGDIPHN_03177 and KNGDIPHN_03178 and KNGDIPHN_03175

282. glutathione export via ABC system (cytoplasm to periplasm)
   ATP(4-) [cytosol] + glutathionate(1-) [cytosol] + water [cytosol] -> ADP(3-) [cytosol] + glutathionate(1-) [periplasm] + hydron [cytosol] + hydrogenphosphate [cytosol]
   Genes: KNGDIPHN_03121 and KNGDIPHN_03120

283. beta-alanine transport in via proton symport (periplasm)
   beta-alanine [periplasm] + hydron [periplasm] -> beta-alanine [cytosol] + hydron [cytosol]
   Genes: KNGDIPHN_04237

284. D-alanine transport in via proton symport (periplasm)
   D-alanine [periplasm] + hydron [periplasm] -> D-alanine [cytosol] + hydron [cytosol]
   Genes: KNGDIPHN_04237

285. L-galactonate transport via proton symport (periplasm)
   L-galactonate [periplasm] + hydron [periplasm] -> L-galactonate [cytosol] + hydron [cytosol]
   Genes: KNGDIPHN_04040

286. thymine transport out via proton antiport (periplasm)
   hydron [periplasm] + thymine [cytosol] -> hydron [cytosol] + thymine [periplasm]

287. ethanolamine transport in via proton symport
   ethanolaminium(1+) [periplasm] + hydron [periplasm] -> ethanolaminium(1+) [cytosol] + hydron [cytosol]

288. L-alanyl-L-glutamate transport in via proton symport (periplasm)
   L-alanyl-L-glutamate(1-) [periplasm] + hydron [periplasm] -> L-alanyl-L-glutamate(1-) [cytosol] + hydron [cytosol]
   Genes: KNGDIPHN_02232 or KNGDIPHN_00227 or KNGDIPHN_04324 or KNGDIPHN_03304

289. L-alanyl-D-glutamate transport in via proton symport (periplasm)
   L-alanyl-D-glutamate(1-) [periplasm] + hydron [periplasm] -> L-alanyl-D-glutamate(1-) [cytosol] + hydron [cytosol]
   Genes: KNGDIPHN_03304 or KNGDIPHN_02232 or KNGDIPHN_00227 or KNGDIPHN_04324

290. Biotin transport via proton symport (periplasm)
   biotinate [periplasm] + hydron [periplasm] -> biotinate [cytosol] + hydron [cytosol]

291. D-tartrate transport via proton symport (3 H) (periplasm)
   3 hydron [periplasm] + D-tartrate(2-) [periplasm] -> 3 hydron [cytosol] + D-tartrate(2-) [cytosol]
   Genes: KNGDIPHN_04341

292. quorum signal AI-2 exporter
   (2R,4S)-2-methyltetrahydrofuran-2,3,3,4-tetrol [cytosol] -> (2R,4S)-2-methyltetrahydrofuran-2,3,3,4-tetrol [periplasm]
   Genes: KNGDIPHN_02266

293. autoinducer-2 ABC transporter
   ATP(4-) [cytosol] + water [cytosol] + (2R,4S)-2-methyltetrahydrofuran-2,3,3,4-tetrol [periplasm] -> ADP(3-) [cytosol] + hydron [cytosol] + (2R,4S)-2-methyltetrahydrofuran-2,3,3,4-tetrol [cytosol] + hydrogenphosphate [cytosol]
   Genes: GAP

294. cholate transport via proton antiport
   Cholate c [cytosol] + hydron [periplasm] -> Cholate c [periplasm] + hydron [cytosol]
   Genes: KNGDIPHN_04055

295. 4-hydroxybenzoate transport out via antiporter
   4-hydroxybenzoate [cytosol] + hydron [periplasm] -> 4-hydroxybenzoate [periplasm] + hydron [cytosol]
   Genes: KNGDIPHN_00485 and KNGDIPHN_00484

296. uric acid transporter
   hydron [periplasm] + 7H-purine-2,6,8-triol [periplasm] -> hydron [cytosol] + 7H-purine-2,6,8-triol [cytosol]
   Genes: KNGDIPHN_00943

297. D-xylose transport in via proton symport (periplasm)
   hydron [periplasm] + D-xylopyranose [periplasm] -> hydron [cytosol] + D-xylopyranose [cytosol]
   Genes: GAP

298. L-xylulose transport in via proton symport (periplasm)
   hydron [periplasm] + L-xylulose [periplasm] -> hydron [cytosol] + L-xylulose [cytosol]
   Genes: GAP

299. Cyanate transport via proton symport (periplasm)
   cyanate [periplasm] + hydron [periplasm] -> cyanate [cytosol] + hydron [cytosol]
   Genes: GAP

300. Fructoselysine transport via proton symport (periplasm)
   fructosyllysine(1+) [periplasm] + hydron [periplasm] -> fructosyllysine(1+) [cytosol] + hydron [cytosol]
   Genes: GAP

301. psicoselysine transport via proton symport (periplasm)
   hydron [periplasm] + psicosyllysine(1+) [periplasm] -> hydron [cytosol] + psicosyllysine(1+) [cytosol]
   Genes: GAP

Subsystem: Transport, Inner Membrane